Cardiolipin Biosynthesis CL(18:0/18:2(9Z,12Z)/18:2(9Z,12Z)/22:5(4Z,7Z,10Z,13Z,16Z)) (SMP0028227, PW029104)

Organism: Homo sapiens
Category: Metabolite Pathway / Metabolic

Description:
Cardiolipin (CL) is an important component of the inner mitochondrial membrane where it constitutes about 20% of the total lipid composition. It is essential for the optimal function of numerous enzymes that are involved in mitochondrial energy metabolism. (Wikipedia) Cardiolipin biosynthesis occurs mainly in the mitochondria, but there also exists an alternative synthesis route for CDP-diacylglycerol that takes place in the endoplasmic reticulum. This second route may supplement this pathway. All membrane-localized enzymes are coloured dark green in the image. First, dihydroxyacetone phosphate (or glycerone phosphate) from glycolysis is used by the cytosolic enzyme glycerol-3-phosphate dehydrogenase [NAD(+)] to synthesize sn-glycerol 3-phosphate. Second, the mitochondrial outer membrane enzyme glycerol-3-phosphate acyltransferase esterifies an acyl-group to the sn-1 position of sn-glycerol 3-phosphate to form 1-acyl-sn-glycerol 3-phosphate (lysophosphatidic acid or LPA). Third, the enzyme 1-acyl-sn-glycerol-3-phosphate acyltransferase converts LPA into phosphatidic acid (PA or 1,2-diacyl-sn-glycerol 3-phosphate) by esterifying an acyl-group to the sn-2 position of the glycerol backbone. PA is then transferred to the inner mitochondrial membrane to continue cardiolipin synthesis. Fourth, magnesium-dependent phosphatidate cytidylyltransferase catalyzes the conversion of PA into CDP-diacylglycerol. Fifth, CDP-diacylglycerol--glycerol-3-phosphate 3-phosphatidyltransferase synthesizes phosphatidylglycerophosphate (PGP). Sixth, phosphatidylglycerophosphatase and protein-tyrosine phosphatase dephosphorylates PGP to form phosphatidylglycerol (PG). Last, cardiolipin synthase catalyzes the synthesis of cardiolipin by transferring a phosphatidyl group from a second CDP-diacylglycerol to PG. It requires a divalent metal cation cofactor.

Reactions:
1. NADH + Dihydroxyacetone phosphate + Hydrogen Ion => NAD + Glycerol 3-phosphate; catalyst: Glycerol-3-phosphate dehydrogenase [NAD(+)], cytoplasmic (GPD1)
2. Stearoyl-CoA + Glycerol 3-phosphate => Coenzyme A + LPA(18:0/0:0); catalyst: Glycerol-3-phosphate acyltransferase 1, mitochondrial (GPAM)
3. Linoleoyl-CoA + LPA(18:0/0:0) => Coenzyme A + PA(18:0/18:2(9Z,12Z)); catalyst: 1-acyl-sn-glycerol-3-phosphate acyltransferase epsilon (AGPAT5)
4. Cytidine triphosphate + PA(18:0/18:2(9Z,12Z)) => CDP-DG(18:0/18:2(9Z,12Z)) + Pyrophosphate; catalyst: Phosphatidate cytidylyltransferase 2 (CDS2); EC 2.7.7.41
5. CDP-DG(18:0/18:2(9Z,12Z)) + Glycerol 3-phosphate => Cytidine monophosphate + PGP(18:0/18:2(9Z,12Z)); catalyst: CDP-diacylglycerol--glycerol-3-phosphate 3-phosphatidyltransferase, mitochondrial (PGS1); EC 2.7.8.5
6. Water + PGP(18:0/18:2(9Z,12Z)) => PG(18:0/18:2(9Z,12Z)) + Phosphate; catalyst: Phosphatidylglycerophosphatase and protein-tyrosine phosphatase 1 (PTPMT1)
7. PG(18:0/18:2(9Z,12Z)) + CDP-DG(18:2(9Z,12Z)/22:5(4Z,7Z,10Z,13Z,16Z)) => Cytidine monophosphate + CL(18:0/18:2(9Z,12Z)/18:2(9Z,12Z)/22:5(4Z,7Z,10Z,13Z,16Z)); catalyst: Cardiolipin synthase (CRLS1)

Linked pathways:
Glycolysis via Dihydroxyacetone phosphate

Proteins:
Phosphatidate cytidylyltransferase 2 (CDS2, O95674); Cardiolipin synthase (CRLS1, Q9UJA2); CDP-diacylglycerol--glycerol-3-phosphate 3-phosphatidyltransferase, mitochondrial (PGS1, Q32NB8); Glycerol-3-phosphate acyltransferase 1, mitochondrial (GPAM, Q9HCL2); Glycerol-3-phosphate dehydrogenase [NAD(+)], cytoplasmic (GPD1, P21695); Phosphatidylglycerophosphatase and protein-tyrosine phosphatase 1 (PTPMT1, Q8WUK0); 1-acyl-sn-glycerol-3-phosphate acyltransferase epsilon (AGPAT5, Q9NUQ2)

Metabolites:
CDP-DG(18:0/18:2(9Z,12Z)); CDP-DG(18:2(9Z,12Z)/22:5(4Z,7Z,10Z,13Z,16Z)); CL(18:0/18:2(9Z,12Z)/18:2(9Z,12Z)/22:5(4Z,7Z,10Z,13Z,16Z)); Coenzyme A; Cytidine monophosphate; Cytidine triphosphate; Dihydroxyacetone phosphate; Glycerol 3-phosphate; Hydrogen Ion; LPA(18:0/0:0); Linoleoyl-CoA; NAD; NADH; PA(18:0/18:2(9Z,12Z)); PG(18:0/18:2(9Z,12Z)); PGP(18:0/18:2(9Z,12Z)); Phosphate; Pyrophosphate; Stearoyl-CoA; Water

References:
PMID 16678169, PMID 21173190, PMID 22409430, PMID 18238778, PMID 16460752, PMID 24549054, PMID 7772607, PMID 14702039, PMID 17974005